One subsystem of AGORA2 Enterococcus casseliflavus ATCC 12755, a genome-scale metabolic model of Enterococcus casseliflavus ATCC 12755, version 2.01: 10 reactions and 10 genes.

1. 2 dehydropantoate formaldehyde lyase 3 methyl 2 oxobutanoate forming
   2-Dehydropantoate ⇌ 3-methyl-2-oxobutanoate + formaldehyde  (cytosol)
   Genes: g.3600.peg.1927
   MetaNetX MNXR7147

2. acyl-carrier protein synthase, EC 2.7.8.7
   apoprotein + CoA → acyl carrier protein + H+ + adenosine 3,5-bismonophosphate(4-)  (cytosol)
   Genes: g.3600.peg.2838 or g.3600.peg.469
   MetaNetX MNXR81542

3. 2-dehydropantoate 2-reductase, EC 1.1.1.169
   2-Dehydropantoate + H+ + NADPH → NADP+ + (R)-Pantoate  (cytosol)
   Genes: 888066.3.123.peg

4. Pantothenate Kinase, EC 2.7.1.33
   ATP + (R)-Pantothenate → D-4-Phosphopantothenate + ADP + H+  (cytosol)
   Genes: 888066.3.1420_7.peg
   Rhea 16376; KEGG R03018; MetaNetX MNXR103050

5. Phosphopantothenate-Cysteine Ligase, EC 6.3.2.-, 6.3.2.5
   D-4-Phosphopantothenate + ATP + L-cysteine → N-((R)-4-Phosphopantothenoyl)-L-cysteine + AMP + H+ + Diphosphate  (cytosol)
   Genes: 888066.3.peg.329
   Rhea 25159; KEGG R04230; MetaNetX MNXR103120

6. Phosphopantothenoylcysteine Decarboxylase, EC 4.1.1.36
   N-((R)-4-Phosphopantothenoyl)-L-cysteine + H+ → CO2 + Pantetheine 4-phosphate  (cytosol)
   Genes: 888066.3.328.peg
   Rhea 16796; KEGG R03269; MetaNetX MNXR103098

7. Phosphopantetheine Adenylyltransferase (Ec 2.7.7.3)
   ATP + H+ + Pantetheine 4-phosphate → Dephospho-CoA + Diphosphate  (cytosol)
   Genes: 888066.3.1727_15.peg
   MetaNetX MNXR4514

8. Dephospho Coenzyme A Kinase, EC 2.7.1.24
   ATP + Dephospho-CoA → ADP + CoA + H+  (cytosol)
   Genes: 888066.3.1740_12.peg
   Rhea 18248; KEGG R00130; MetaNetX MNXR97762

9. ATP:Pantothenate 4-Phosphotransferase, EC 2.7.1.33
   ATP + pantetheine ⇌ ADP + H+ + Pantetheine 4-phosphate  (cytosol)
   Genes: 888066.3.1420_7.peg
   MetaNetX MNXR5843

10. (R)-4-Phosphopantothenate:L-Cysteine Ligase Ec:6.3.2.5
   D-4-Phosphopantothenate + CTP + L-cysteine → N-((R)-4-Phosphopantothenoyl)-L-cysteine + CMP + H+ + Diphosphate  (cytosol)
   Genes: 888066.3.329.peg
   MetaNetX MNXR4400

Subsystem: CoA synthesis